Pathway: Arginine and proline metabolism - Bacillus subtilis QB928
KEGG pathway bsq00330
Organism: Bacillus subtilis QB928 (Prokaryotes > Bacteria > Bacilli > Bacillus)
Projected from a reference pathway through KEGG orthologs, so not all of it need apply to this organism.
Class: Metabolism > Amino acid metabolism

Polyamine biosynthesis, arginine => agmatine => putrescine => spermidine (module M00133, complete in this genome)
1. L-Arginine => Agmatine. L-Arginine <=> Agmatine + CO2 (R00566, EC 4.1.1.19). Catalysed by arginine decarboxylase: speA (B657_14630).
2. Agmatine => Putrescine. Agmatine + H2O <=> Putrescine + Urea (R01157, EC 3.5.3.11). Catalysed by agmatinase: speB (B657_37490).
3. New starting compound: S-Adenosyl-L-methionine => S-Adenosylmethioninamine. S-Adenosyl-L-methionine + H+ <=> S-Adenosylmethioninamine + CO2 (R00178, EC 4.1.1.50). Catalysed by S-adenosylmethionine decarboxylase: speD (B657_29010).
4. S-Adenosylmethioninamine + Putrescine => Spermidine. S-Adenosylmethioninamine + Putrescine <=> 5'-Methylthioadenosine + Spermidine (R01920, EC 2.5.1.16). Catalysed by spermidine synthase: speE (B657_37500).

Proline metabolism (module M00972, complete in this genome)
1. L-Ornithine <=> L-Glutamate 5-semialdehyde. L-Ornithine + 2-Oxoglutarate <=> L-Glutamate 5-semialdehyde + L-Glutamate (R00667, EC 2.6.1.13). Catalysed by ornithine--oxo-acid transaminase: rocD (B657_40340).
2. L-Glutamate 5-semialdehyde <=> (S)-1-Pyrroline-5-carboxylate. L-Glutamate 5-semialdehyde <=> (S)-1-Pyrroline-5-carboxylate + H2O (R03314). Non-enzymatic.
3. (S)-1-Pyrroline-5-carboxylate <=> L-Proline. L-Proline + NAD+ <=> (S)-1-Pyrroline-5-carboxylate + NADH + H+ (R01248, EC 1.5.1.2). Catalysed by pyrroline-5-carboxylate reductase: proG (B657_12910), proH (B657_18480), proI (B657_23800). Alternatively: L-Proline + NADP+ <=> (S)-1-Pyrroline-5-carboxylate + NADPH + H+ (R01251, EC 1.5.1.2). Catalysed by pyrroline-5-carboxylate reductase: proG, proH, proI.
4. L-Proline => (S)-1-Pyrroline-5-carboxylate. L-Proline + Quinone <=> (S)-1-Pyrroline-5-carboxylate + Hydroquinone (R01253, EC 1.5.5.2). Catalysed by proline dehydrogenase: putB (B657_03200), fadM (B657_32850).

Proline biosynthesis, glutamate => proline (module M00015, complete in this genome)
1. L-Glutamate => L-Glutamyl 5-phosphate. ATP + L-Glutamate <=> ADP + L-Glutamyl 5-phosphate (R00239, EC 2.7.2.11). Catalysed by glutamate 5-kinase: proB (B657_13120), proJ (B657_18470).
2. L-Glutamyl 5-phosphate => L-Glutamate 5-semialdehyde. L-Glutamate 5-semialdehyde + Orthophosphate + NADP+ <=> L-Glutamyl 5-phosphate + NADPH + H+ (R03313, EC 1.2.1.41). Catalysed by glutamate-5-semialdehyde dehydrogenase: proA (B657_13130).
3. L-Glutamate 5-semialdehyde <=> (S)-1-Pyrroline-5-carboxylate. L-Glutamate 5-semialdehyde <=> (S)-1-Pyrroline-5-carboxylate + H2O (R03314). Non-enzymatic.
4. (S)-1-Pyrroline-5-carboxylate <=> L-Proline. Reaction R01251 (proG, proH, proI), as in step 3 of module M00972.

GABA biosynthesis, eukaryotes, putrescine => GABA (module M00135, complete in this genome)
1. Putrescine => N-Acetylputrescine. Reaction R01156. No gene is listed for this step.
2. N-Acetylputrescine => N4-Acetylaminobutanal. N-Acetylputrescine + H2O + Oxygen <=> N4-Acetylaminobutanal + Ammonia + Hydrogen peroxide (R04025, EC 1.4.3.4). Catalysed by monoamine oxidase: yobN (B657_19020).
3. N4-Acetylaminobutanal => 4-Acetamidobutanoate. N4-Acetylaminobutanal + NAD+ + H2O <=> 4-Acetamidobutanoate + NADH + H+ (R05050, EC 1.2.1.3). Catalysed by aldehyde dehydrogenase (NAD+): dhaS (B657_19310), ywdH (B657_37960), aldY (B657_38830), aldX (B657_39860).
4. 4-Acetamidobutanoate => 4-Aminobutanoate. Reaction R01987. No gene is listed for this step.

Further reactions
* L-Glutamate 5-semialdehyde => L-Glutamate. L-Glutamate 5-semialdehyde + NADP+ + H2O <=> L-Glutamate + NADPH + H+ (R13148, EC 1.2.1.88). Catalysed by 1-pyrroline-5-carboxylate dehydrogenase: putC (B657_03210), rocA (B657_37780).
* L-Arginine => L-Ornithine. L-Arginine + H2O <=> L-Ornithine + Urea (R00551, EC 3.5.3.1). Catalysed by arginase: argI (B657_40320).
* N(omega)-Hydroxyarginine => Nitric oxide. 2 N(omega)-Hydroxyarginine + Reduced flavodoxin + 2 Oxygen <=> 2 L-Citrulline + 2 Nitric oxide + Oxidized flavodoxin + 2 H2O (R11713, EC 1.14.14.47). Catalysed by nitric-oxide synthase, bacterial: nosA (B657_07630).
* L-Arginine => N(omega)-Hydroxyarginine. 2 L-Arginine + 2 Reduced flavodoxin + 2 Oxygen <=> 2 N(omega)-Hydroxyarginine + 2 Oxidized flavodoxin + 2 H2O (R11712, EC 1.14.14.47). Catalysed by nitric-oxide synthase, bacterial: nosA.
* 4-Aminobutyraldehyde => 4-Aminobutanoate. 4-Aminobutyraldehyde + NADP+ + H2O <=> 4-Aminobutanoate + NADPH + H+ (R01986, EC 1.2.1.3). Catalysed by aldehyde dehydrogenase (NAD+): dhaS, ywdH, aldY, aldX.
* 4-Aminobutyraldehyde => 4-Aminobutanoate. 4-Aminobutyraldehyde + NAD+ + H2O <=> 4-Aminobutanoate + NADH + H+ (R02549, EC 1.2.1.3). Catalysed by aldehyde dehydrogenase (NAD+): dhaS, ywdH, aldY, aldX.
* Putrescine => N-Acetylputrescine. Acetyl-CoA + Putrescine <=> CoA + N-Acetylputrescine (R01154, EC 2.3.1.57). Catalysed by diamine N-acetyltransferase: bltD (B657_26600).
* L-Glutamate 5-semialdehyde => L-Glutamate. L-Glutamate 5-semialdehyde + NAD+ + H2O <=> L-Glutamate + NADH + H+ (R00245, EC 1.2.1.88). Catalysed by 1-pyrroline-5-carboxylate dehydrogenase: putC, rocA.
* (S)-1-Pyrroline-5-carboxylate => L-Glutamate. (S)-1-Pyrroline-5-carboxylate + NAD+ + 2 H2O <=> L-Glutamate + NADH + H+ (R00707, EC 1.2.1.88). Catalysed by 1-pyrroline-5-carboxylate dehydrogenase: putC, rocA.
* L-1-Pyrroline-3-hydroxy-5-carboxylate => Hydroxyproline. Hydroxyproline + NAD+ <=> L-1-Pyrroline-3-hydroxy-5-carboxylate + NADH + H+ (R03291, EC 1.5.1.2). Catalysed by pyrroline-5-carboxylate reductase: proG, proH, proI.
* L-1-Pyrroline-3-hydroxy-5-carboxylate => Hydroxyproline. Hydroxyproline + NADP+ <=> L-1-Pyrroline-3-hydroxy-5-carboxylate + NADPH + H+ (R03293, EC 1.5.1.2). Catalysed by pyrroline-5-carboxylate reductase: proG, proH, proI.
* L-4-Hydroxyglutamate semialdehyde => L-erythro-4-Hydroxyglutamate. L-erythro-4-Hydroxyglutamate + NADH + H+ <=> L-4-Hydroxyglutamate semialdehyde + NAD+ + H2O (R05051, EC 1.2.1.88). Catalysed by 1-pyrroline-5-carboxylate dehydrogenase: putC, rocA.
* L-erythro-4-Hydroxyglutamate => (4R)-4-Hydroxy-2-oxoglutarate. L-erythro-4-Hydroxyglutamate + 2-Oxoglutarate <=> (4R)-4-Hydroxy-2-oxoglutarate + L-Glutamate (R05052, EC 2.6.1.1). Catalysed by aspartate aminotransferase: aspB (B657_22370); aspartate aminotransferase: yhdR (B657_09570).
* L-erythro-4-Hydroxyglutamate => (4R)-4-Hydroxy-2-oxoglutarate. D-Aspartate + (4R)-4-Hydroxy-2-oxoglutarate <=> Oxaloacetate + L-erythro-4-Hydroxyglutamate (R05053, EC 2.6.1.21). Catalysed by D-alanine transaminase: dat (B657_09670).
* L-1-Pyrroline-3-hydroxy-5-carboxylate => L-erythro-4-Hydroxyglutamate. L-1-Pyrroline-3-hydroxy-5-carboxylate + NAD+ + 2 H2O <=> L-erythro-4-Hydroxyglutamate + NADH + H+ (R04444, EC 1.2.1.88). Catalysed by 1-pyrroline-5-carboxylate dehydrogenase: putC, rocA.
* L-1-Pyrroline-3-hydroxy-5-carboxylate => L-erythro-4-Hydroxyglutamate. L-1-Pyrroline-3-hydroxy-5-carboxylate + NADP+ + 2 H2O <=> L-erythro-4-Hydroxyglutamate + NADPH + H+ (R04445, EC 1.2.1.88). Catalysed by 1-pyrroline-5-carboxylate dehydrogenase: putC, rocA.

Compounds on the reference map, across all species
Peptide; S-Adenosyl-L-methionine; Pyruvate; L-Glutamate; Glyoxylate; L-Arginine; L-Ornithine; Urea; Putrescine; L-Proline; Agmatine; Sarcosine; p-Coumaroyl-CoA; Creatine; Spermidine; 4-Aminobutanoate; Feruloyl-CoA; 5-Aminopentanoate; N-Carbamoylputrescine; L-Aspartate 4-semialdehyde; Nitric oxide; 4-Aminobutyraldehyde; Guanidinoacetate; Spermine; D-Proline; Creatinine; Homocarnosine; 1,3-Diaminopropane; 4-Guanidinobutanoate; N-Carbamoylsarcosine; 5-Amino-2-oxopentanoic acid; S-Adenosylmethioninamine; Hydroxyproline; L-Glutamate 5-semialdehyde; N-Acetyl-L-glutamate 5-semialdehyde; Nopaline; Phosphocreatine; N-Methylhydantoin; 4-Guanidinobutanal; N-Acetylputrescine; 4-Acetamidobutanoate; 4-Guanidinobutanamide; Phosphoguanidinoacetate; L-Glutamyl 5-phosphate; N2-Succinyl-L-arginine; Norspermidine; N2-Succinyl-L-ornithine; 1-Pyrroline-2-carboxylate; 5-Guanidino-2-oxopentanoate; (S)-1-Pyrroline-5-carboxylate; Octopine; L-1-Pyrroline-3-hydroxy-5-carboxylate; trans-3-Hydroxy-L-proline; N-Succinyl-L-glutamate; N-Succinyl-L-glutamate 5-semialdehyde; N(omega)-Hydroxyarginine; N4-Acetylaminobutanal; L-4-Hydroxyglutamate semialdehyde; L-Arginine phosphate; (4R)-4-Hydroxy-2-oxoglutarate; L-erythro-4-Hydroxyglutamate; Feruloylputrescine; gamma-L-Glutamylputrescine; gamma-Glutamyl-gamma-aminobutyraldehyde; 4-(L-gamma-Glutamylamino)butanoate; Carboxyspermidine; Carboxynorspermidine; p-Coumaroylputrescine; cis-3-Hydroxy-L-proline; N1-(3-Aminopropyl)agmatine; N1-[(S)-3-amino-3-carboxypropyl]agmatine

Modules complete in this genome
* Polyamine biosynthesis, arginine => agmatine => putrescine => spermidine (M00133)
* GABA biosynthesis, eukaryotes, putrescine => GABA (M00135)
* Proline biosynthesis, glutamate => proline (M00015)
* Proline degradation, proline => glutamate (M00970)
* Proline metabolism (M00972)

Related pathways
* Citrate cycle (TCA cycle); Arginine biosynthesis; Alanine, aspartate and glutamate metabolism; Glycine, serine and threonine metabolism; Cysteine and methionine metabolism; Lysine degradation; beta-Alanine metabolism; D-Amino acid metabolism; Glutathione metabolism; Glyoxylate and dicarboxylate metabolism; Butanoate metabolism; Pantothenate and CoA biosynthesis
